One subsystem of AGORA2 Bacillus cereus BAG2O 2, a genome-scale metabolic model of Bacillus cereus BAG2O 2, version 2.01: 3 reactions and 5 genes.

reaction | equation | compartment | EC | gene rule | PMID
D-glycero-D-manno-heptose 1,7-bisphosphate phosphatase | D-Glycero-D-manno-heptose 1,7-bisphosphate + H2O → D-Glycero-D-manno-heptose 1-phosphate + phosphate | cytosol | 3.1.3.82, 3.1.3.83 | ICQ_RS10170 | -
3-deoxy-manno-octulosonate cytidylyltransferase | CTP + 3-Deoxy-D-manno-2-octulosonate → CMP-3-deoxy-D-manno-octulosonate + Diphosphate | cytosol | 2.7.7.38 | ICQ_RS28570 or (WP_000813595.1 or ICQ_RS17890) | -
dTDP-4-dehydrorhamnose reductase, reversible | dTDP-4-dehydro-6-deoxy-L-mannose(2-) + H+ + NADPH ⇌ dTDP-L-rhamnose + NADP+ | cytosol | 1.1.1.133 | ICQ_RS05255 or ICQ_RS05255 | -

Subsystem: Lipopolysaccharide biosynthesis